Toluene degradation in an organism or community that the file does not name
Subsystem of 1496.2550.PATRIC.KEGGprot.bhi (csbl/cdifficile_diet_interactions), a genome-scale metabolic model of an organism or community that the file does not name. It holds 7 reactions and 4 genes.
The model file names no subsystems; reactions are grouped by the subsystem or pathway that their identifiers have in BiGG, VMH, KEGG or MetaCyc, so a group may be only a fragment of its pathway.
Identifiers like pdx:Psed_0821 are KEGG genes, often of other species, which seem to stand in for this genome's matching genes.

1. 4-Methylmuconolactone lyase (decyclizing) (rxn03612_c), EC 5.5.1.1, 5.5.1.7
   4-Methylmuconolactone → H+ + 3-Methyl-cis,cis-muconate  (cytosol)
   Genes: pdx:Psed_0821

2. muconate cycloisomerase (rxn16091_c), EC 5.5.1.1
   3-Methyl-cis,cis-muconate + H+ ⇌ 3-Methylmuconolactone  (cytosol)
   Genes: pdx:Psed_0821

3. Dienelactone Hydrolase (rxn16084_c), EC 3.1.1.45
   2-Chloro-5-methyl-cis-dienelactone + H2O ⇌ 2-Chloro-5-methylmaleylacetate + H+  (cytosol)
   Genes: mgy:MGMSRv2__3679 or pla:Plav_2252

4. Dienelactone Hydrolase (rxn16082_c), EC 3.1.1.45
   3-Chloro-2-methylmaleylacetate + H+ → 3-Chloro-2-methyldienelactone + H2O  (cytosol)
   Genes: mgy:MGMSRv2__3679 or pla:Plav_2252

5. Toluene,NADPH:oxogen oxidoreductase (2-hydroxylating) (rxn02540_c), EC 1.14.13.7
   Toluol + NADPH + O2 + H+ → o-Cresol + H2O + NADP  (cytosol)
   Genes: marj:MARI_05380

6. o-Cresol,NADPH:oxogen oxidoreductase (2-hydroxylating) (rxn02577_c), EC 1.14.13.7
   NADPH + O2 + H+ + o-Cresol → 3-Methylcatechol + H2O + NADP  (cytosol)
   Genes: marj:MARI_05380

7. 4-Hydroxybenzaldehyde:NADP+ oxidoreductase (rxn00958_c), EC 1.2.1.7
   H2O + NADP + p-Hydroxybenzaldehyde ⇌ NADPH + 2 H+ + 4-Hydroxybenzoate  (cytosol)